Phospholipid Biosynthesis CL(10:0/18:1(9Z)/10:0/18:1(9Z)) (SMP0560125)

Organism: Achromobacter xylosoxidans NBRC 15126 = ATCC 27061
Category: Metabolite Pathway / Metabolic
Propagated by homology from SMP0001771

Description:
Phospholipids are membrane components in E. coli. The major phospholipids of E. coli are phosphatidylethanolamine, phosphatidylglycerol, and cardiolipin. All phospholipids contain sn-glycerol-3-phosphate esterified with fatty acids at the sn-1 and sn-2 positions. The reaction starts from a glycerone phosphate (dihydroxyacetone phosphate) produced in glycolysis. The glycerone phosphate is transformed into an sn-glycerol 3-phosphate (glycerol 3 phosphate) by NADPH-driven glycerol-3-phosphate dehydrogenase. sn-Glycerol 3-phosphate is transformed to a 1-acyl-sn-glycerol 3-phosphate (lysophosphatidic acid). This can be achieved by an sn-glycerol-3-phosphate acyltransferase that interacts either with a long-chain acyl-CoA or with an acyl-[acp]. The 1-acyl-sn-glycerol 3-phosphate is transformed into a 1,2-diacyl-sn-glycerol 3-phosphate (phosphatidic acid) through a 1-acylglycerol-3-phosphate O-acyltransferase. This compound is then converted into a CPD-diacylglycerol through a CTP phosphatidate cytididyltransferase. CPD-diacylglycerol can be transformed either into an L-1-phosphatidylserine or an L-1-phosphatidylglycerol-phosphate through a phosphatidylserine synthase or a phosphatidylglycerophosphate synthase, respectively. The L-1-phosphatidylserine transforms into L-1-phosphatidylethanolamine through a phosphatidylserine decarboxylase. On the other hand, L-1-phosphatidylglycerol-phosphate gets transformed into an L-1-phosphatidyl-glycerol through a phosphatidylglycerophosphatase. These 2 products combine to produce a cardiolipin and an ethanolamine. The L-1 phosphatidyl-glycerol can also interact with cardiolipin synthase resulting in a glycerol and a cardiolipin.